# Ribosome biogenesis in eukaryotes - Bordetella genomosp. 13
KEGG pathway bgm03008
Organism: Bordetella genomosp. 13 (Prokaryotes > Bacteria > Betaproteobacteria > Bordetella)
The steps and any description are KEGG's general ones. This genome's genes are matched to them by orthology.
Only part of this genome's gene assignments is listed here.
Class: Genetic Information Processing > Translation

Genes
- CAL15_15725: oligoribonuclease [K13288; EC 3.1.-.-]
